Transport, periplasmatic in Escherichia coli O157 H7 str EC4115 (part 6 of 6)
Subsystem of AGORA2 Escherichia coli O157 H7 str EC4115, a genome-scale metabolic model of Escherichia coli O157 H7 str EC4115, version 2.01. It holds 1139 reactions.

959. SCH 57871 Glucuronide diffusion extracellular to periplasm (SCH_57871_GLCtex)
   SCH 57871 Glucuronide [extracellular space] <-> SCH 57871 Glucuronide [periplasm]

960. Glucuronate transport in via proton symport SCH 57871 Glucuronide, periplasmatic (SCH_57871_GLCt2pp)
   H+ [periplasm] + SCH 57871 Glucuronide [periplasm] -> H+ [cytosol] + SCH 57871 Glucuronide [cytosol]

961. beta-glucuronidase reaction product export SCH 57871, periplasmatic (SCH_57871tepp)
   SCH 57871 [cytosol] -> SCH 57871 [periplasm]

962. SCH 57871 diffusion extracellular to periplasm (SCH_57871tex)
   SCH 57871 [extracellular space] <-> SCH 57871 [periplasm]

963. selenite diffusion extracellular to periplasm (SELNItex)
   selenite [extracellular space] <-> selenite [periplasm]

964. selenate diffusion extracellular to periplasm (SELtex)
   selenate [extracellular space] <-> selenate [periplasm]

965. D-serine diffusion extracellular to periplasm (SER_Dtex)
   D-serine [extracellular space] <-> D-serine [periplasm]

966. d_Serine transport via proton symport, periplasmatic (DSERt2rpp)
   H+ [periplasm] + D-serine [periplasm] <-> H+ [cytosol] + D-serine [cytosol]

967. L-serine diffusion extracellular to periplasm (SER_Ltex)
   L-serine [extracellular space] <-> L-serine [periplasm]

968. Major Facilitator (Mfs) Tcdb:2.A.18.8.1, periplasmatic (r2471pp)
   H+ [periplasm] + L-serine [periplasm] -> H+ [cytosol] + L-serine [cytosol]

969. Major Facilitator (Mfs) Tcdb:2.A.1.44.1, periplasmatic (r2526pp)
   L-serine [periplasm] <-> L-serine [cytosol]

970. Nw 1689 Acyl Glucuronide diffusion extracellular to periplasm (SFND_1689_GLCtex)
   Nw 1689 Acyl Glucuronide [extracellular space] <-> Nw 1689 Acyl Glucuronide [periplasm]

971. Glucuronate transport in via proton symport Nw 1689 Acyl Glucuronide, periplasmatic (SFND_1689_GLCt2pp)
   H+ [periplasm] + Nw 1689 Acyl Glucuronide [periplasm] -> H+ [cytosol] + Nw 1689 Acyl Glucuronide [cytosol]

972. beta-glucuronidase reaction product export Nw 1689 (N-Dealkylated Safinamide), periplasmatic (SFND_1689tepp)
   Nw 1689 (N-Dealkylated Safinamide) [cytosol] -> Nw 1689 (N-Dealkylated Safinamide) [periplasm]

973. Nw 1689 (N-Dealkylated Safinamide) diffusion extracellular to periplasm (SFND_1689tex)
   Nw 1689 (N-Dealkylated Safinamide) [extracellular space] <-> Nw 1689 (N-Dealkylated Safinamide) [periplasm]

974. Sulfathiazole Glucuronide diffusion extracellular to periplasm (SFTZ_GLCtex)
   Sulfathiazole Glucuronide [extracellular space] <-> Sulfathiazole Glucuronide [periplasm]

975. Glucuronate transport in via proton symport Sulfathiazole Glucuronide, periplasmatic (SFTZ_GLCt2pp)
   H+ [periplasm] + Sulfathiazole Glucuronide [periplasm] -> H+ [cytosol] + Sulfathiazole Glucuronide [cytosol]

976. beta-glucuronidase reaction product export Sulfathiazole, periplasmatic (SFTZtepp)
   Sulfathiazole [cytosol] -> Sulfathiazole [periplasm]

977. Sulfathiazole diffusion extracellular to periplasm (SFTZtex)
   Sulfathiazole [extracellular space] <-> Sulfathiazole [periplasm]

978. Siroheme diffusion extracellular to periplasm (SHEMEtex)
   Siroheme [extracellular space] <-> Siroheme [periplasm]

979. Siroheme transport via ABC system, periplasmatic (SHEMEabcpp)
   ATP [cytosol] + H2O [cytosol] + Siroheme [periplasm] -> ADP [cytosol] + H+ [cytosol] + phosphate [cytosol] + Siroheme [cytosol]

980. simvastatin-acyl-glucuronide diffusion extracellular to periplasm (SIMVGLUCtex)
   simvastatin-acyl-glucuronide [extracellular space] <-> simvastatin-acyl-glucuronide [periplasm]

981. Glucuronate transport in via proton symport simvastatin-acyl-glucuronide, periplasmatic (SIMVGLUCt2pp)
   H+ [periplasm] + simvastatin-acyl-glucuronide [periplasm] -> H+ [cytosol] + simvastatin-acyl-glucuronide [cytosol]

982. 2-Sulfamoylacetylphenol Glucuronide diffusion extracellular to periplasm (SMAP_GLCtex)
   2-Sulfamoylacetylphenol Glucuronide [extracellular space] <-> 2-Sulfamoylacetylphenol Glucuronide [periplasm]

983. Glucuronate transport in via proton symport 2-Sulfamoylacetylphenol Glucuronide, periplasmatic (SMAP_GLCt2pp)
   H+ [periplasm] + 2-Sulfamoylacetylphenol Glucuronide [periplasm] -> H+ [cytosol] + 2-Sulfamoylacetylphenol Glucuronide [cytosol]

984. beta-glucuronidase reaction product export 2-Sulfamoylacetylphenol, periplasmatic (SMAPtepp)
   2-Sulfamoylacetylphenol [cytosol] -> 2-Sulfamoylacetylphenol [periplasm]

985. 2-Sulfamoylacetylphenol diffusion extracellular to periplasm (SMAPtex)
   2-Sulfamoylacetylphenol [extracellular space] <-> 2-Sulfamoylacetylphenol [periplasm]

986. beta-glucuronidase reaction product export simvastatin dihydroxy acid form, periplasmatic (SMVACIDtepp)
   simvastatin dihydroxy acid form [cytosol] -> simvastatin dihydroxy acid form [periplasm]

987. simvastatin dihydroxy acid form diffusion extracellular to periplasm (SMVACIDtex)
   simvastatin dihydroxy acid form [extracellular space] <-> simvastatin dihydroxy acid form [periplasm]

988. SN38 glucuronide diffusion extracellular to periplasm (SN38Gtex)
   SN38 glucuronide [extracellular space] <-> SN38 glucuronide [periplasm]

989. Glucuronate transport in via proton symport SN38 glucuronide, periplasmatic (SN38Gt2pp)
   H+ [periplasm] + SN38 glucuronide [periplasm] -> H+ [cytosol] + SN38 glucuronide [cytosol]

990. beta-glucuronidase reaction product export SN-38 (active metabolite of irinotecan), periplasmatic (SN38tepp)
   SN-38 [cytosol] -> SN-38 [periplasm]

991. SN-38 diffusion extracellular to periplasm (SN38tex)
   SN-38 [extracellular space] <-> SN-38 [periplasm]

992. sulfate diffusion extracellular to periplasm (SO4tex)
   sulfate [extracellular space] <-> sulfate [periplasm]

993. sulfate transport in via proton symport, periplasmatic (SO4t2pp)
   H+ [periplasm] + sulfate [periplasm] <-> H+ [cytosol] + sulfate [cytosol]

994. sulfate transport via ABC system, periplasmatic (SULabcpp), EC 3.6.3.25
   ATP [cytosol] + H2O [cytosol] + sulfate [periplasm] -> ADP [cytosol] + H+ [cytosol] + phosphate [cytosol] + sulfate [cytosol]

995. Spermidine diffusion extracellular to periplasm (SPMDtex)
   Spermidine [extracellular space] <-> Spermidine [periplasm]

996. spermidine transport via ABC system, periplasmatic (SPMDabcpp), EC 3.6.3.31
   ATP [cytosol] + H2O [cytosol] + Spermidine [periplasm] -> ADP [cytosol] + H+ [cytosol] + phosphate [cytosol] + Spermidine [cytosol]

997. spermidine excretion (cytosol to extracellular), periplasmatic (SPMDtex2pp)
   Spermidine [cytosol] -> Spermidine [periplasm]

998. Sulfinpyrazone Glucuronide diffusion extracellular to periplasm (SPZ_GLCtex)
   Sulfinpyrazone Glucuronide [extracellular space] <-> Sulfinpyrazone Glucuronide [periplasm]

999. Glucuronate transport in via proton symport Sulfinpyrazone Glucuronide, periplasmatic (SPZ_GLCt2pp)
   H+ [periplasm] + Sulfinpyrazone Glucuronide [periplasm] -> H+ [cytosol] + Sulfinpyrazone Glucuronide [cytosol]

1000. Sulfinpyrazone Sulfone Glucuronide diffusion extracellular to periplasm (SPZ_SFN_GLCtex)
   Sulfinpyrazone Sulfone Glucuronide [extracellular space] <-> Sulfinpyrazone Sulfone Glucuronide [periplasm]

1001. Glucuronate transport in via proton symport Sulfinpyrazone Sulfone Glucuronide, periplasmatic (SPZ_SFN_GLCt2pp)
   H+ [periplasm] + Sulfinpyrazone Sulfone Glucuronide [periplasm] -> H+ [cytosol] + Sulfinpyrazone Sulfone Glucuronide [cytosol]

1002. beta-glucuronidase reaction product export Sulfinpyrazone Sulfone, periplasmatic (SPZ_SFNtepp)
   Sulfinpyrazone Sulfone [cytosol] -> Sulfinpyrazone Sulfone [periplasm]

1003. Sulfinpyrazone Sulfone diffusion extracellular to periplasm (SPZ_SFNtex)
   Sulfinpyrazone Sulfone [extracellular space] <-> Sulfinpyrazone Sulfone [periplasm]

1004. beta-glucuronidase reaction product export Sulfinpyrazone, periplasmatic (SPZtepp)
   Sulfinpyrazone [cytosol] -> Sulfinpyrazone [periplasm]

1005. Sulfinpyrazone diffusion extracellular to periplasm (SPZtex)
   Sulfinpyrazone [extracellular space] <-> Sulfinpyrazone [periplasm]

1006. Sitagliptin M3 (Ether Glucuronide Conjugate Of A Hydroxylated Derivative) diffusion extracellular to periplasm (STG_M3tex)
   Sitagliptin M3 (Ether Glucuronide Conjugate Of A Hydroxylated Derivative) [extracellular space] <-> Sitagliptin M3 (Ether Glucuronide Conjugate Of A Hydroxylated Derivative) [periplasm]

1007. Glucuronate transport in via proton symport Sitagliptin M3 (Ether Glucuronide Conjugate Of A Hydroxylated Derivative), periplasm... <Preview truncated at 128 characters> (STG_M3t2pp)
   H+ [periplasm] + Sitagliptin M3 (Ether Glucuronide Conjugate Of A Hydroxylated Derivative) [periplasm] -> H+ [cytosol] + Sitagliptin M3 (Ether Glucuronide Conjugate Of A Hydroxylated Derivative) [cytosol]

1008. Sitagliptin M4 (N-Carbomyl Glucuronide Conjugate) diffusion extracellular to periplasm (STG_M4tex)
   Sitagliptin M4 (N-Carbomyl Glucuronide Conjugate) [extracellular space] <-> Sitagliptin M4 (N-Carbomyl Glucuronide Conjugate) [periplasm]

1009. Glucuronate transport in via proton symport Sitagliptin M4 (N-Carbomyl Glucuronide Conjugate), periplasmatic (STG_M4t2pp)
   H+ [periplasm] + Sitagliptin M4 (N-Carbomyl Glucuronide Conjugate) [periplasm] -> H+ [cytosol] + Sitagliptin M4 (N-Carbomyl Glucuronide Conjugate) [cytosol]

1010. beta-glucuronidase reaction product export Sitagliptin, periplasmatic (STGtepp)
   Sitagliptin [cytosol] -> Sitagliptin [periplasm]

1011. Sitagliptin diffusion extracellular to periplasm (STGtex)
   Sitagliptin [extracellular space] <-> Sitagliptin [periplasm]

1012. Sucrose diffusion extracellular to periplasm (SUCRtex)
   Sucrose [extracellular space] <-> Sucrose [periplasm]

1013. sucrose transport via PEP:Pyr PTS, periplasmatic (SUCptspp)
   Phosphoenolpyruvate [cytosol] + Sucrose [periplasm] -> Pyruvate [cytosol] + Sucrose 6-phosphate [cytosol]

1014. sulfoacetate diffusion extracellular to periplasm (SULFACtex)
   sulfoacetate [extracellular space] <-> sulfoacetate [periplasm]

1015. sulfoacetate transport via ABC system, periplasmatic (SULFACabcpp)
   ATP [cytosol] + H2O [cytosol] + sulfoacetate [periplasm] -> ADP [cytosol] + H+ [cytosol] + phosphate [cytosol] + sulfoacetate [cytosol]

1016. S-4-Hydroxywarfarin Glucuronate diffusion extracellular to periplasm (S_4OH_WARF_GLCtex)
   S-4-Hydroxywarfarin Glucuronate [extracellular space] <-> S-4-Hydroxywarfarin Glucuronate [periplasm]

1017. Glucuronate transport in via proton symport S-4-Hydroxywarfarin Glucuronate, periplasmatic (S_4OH_WARF_GLCt2pp)
   S-4-Hydroxywarfarin Glucuronate [periplasm] + H+ [periplasm] -> S-4-Hydroxywarfarin Glucuronate [cytosol] + H+ [cytosol]

1018. beta-glucuronidase reaction product export S-4-Hydroxywarfarin, periplasmatic (S_4OH_WARFtepp)
   S-4-Hydroxywarfarin [cytosol] -> S-4-Hydroxywarfarin [periplasm]

1019. S-4-Hydroxywarfarin diffusion extracellular to periplasm (S_4OH_WARFtex)
   S-4-Hydroxywarfarin [extracellular space] <-> S-4-Hydroxywarfarin [periplasm]

1020. S-6-Hydroxywarfarin Glucuronate diffusion extracellular to periplasm (S_6OH_WARF_GLCtex)
   S-6-Hydroxywarfarin Glucuronate [extracellular space] <-> S-6-Hydroxywarfarin Glucuronate [periplasm]

1021. Glucuronate transport in via proton symport S-6-Hydroxywarfarin Glucuronate, periplasmatic (S_6OH_WARF_GLCt2pp)
   S-6-Hydroxywarfarin Glucuronate [periplasm] + H+ [periplasm] -> S-6-Hydroxywarfarin Glucuronate [cytosol] + H+ [cytosol]

1022. beta-glucuronidase reaction product export S-6-Hydroxywarfarin, periplasmatic (S_6OH_WARFtepp)
   S-6-Hydroxywarfarin [cytosol] -> S-6-Hydroxywarfarin [periplasm]

1023. S-6-Hydroxywarfarin diffusion extracellular to periplasm (S_6OH_WARFtex)
   S-6-Hydroxywarfarin [extracellular space] <-> S-6-Hydroxywarfarin [periplasm]

1024. D-Tagaturonate diffusion extracellular to periplasm (TAGURtex)
   D-Tagaturonate [extracellular space] <-> D-Tagaturonate [periplasm]

1025. D-Tagaturonate transport via ABC system, periplasmatic (TAGURabcpp)
   ATP [cytosol] + H2O [cytosol] + D-Tagaturonate [periplasm] -> ADP [cytosol] + H+ [cytosol] + phosphate [cytosol] + D-Tagaturonate [cytosol]

1026. N-(2-Methyl-3-Chlorophenyl)-Anthranilic Acid diffusion extracellular to periplasm (TATtex)
   N-(2-Methyl-3-Chlorophenyl)-Anthranilic Acid [extracellular space] <-> N-(2-Methyl-3-Chlorophenyl)-Anthranilic Acid [periplasm]

1027. Glucuronate transport in via proton symport N-(2-Methyl-3-Chlorophenyl)-Anthranilic Acid, periplasmatic (TATt2pp)
   H+ [periplasm] + N-(2-Methyl-3-Chlorophenyl)-Anthranilic Acid [periplasm] -> H+ [cytosol] + N-(2-Methyl-3-Chlorophenyl)-Anthranilic Acid [cytosol]

1028. Taurine diffusion extracellular to periplasm (TAURtex)
   Taurine [extracellular space] <-> Taurine [periplasm]

1029. taurine transport via ABC system, periplasmatic (TAURabcpp), EC 3.6.3.36
   ATP [cytosol] + H2O [cytosol] + Taurine [periplasm] -> ADP [cytosol] + H+ [cytosol] + phosphate [cytosol] + Taurine [cytosol]

1030. Troglitazone Glucuronide diffusion extracellular to periplasm (TGZ_GLCtex)
   Troglitazone Glucuronide [extracellular space] <-> Troglitazone Glucuronide [periplasm]

1031. Glucuronate transport in via proton symport Troglitazone Glucuronide, periplasmatic (TGZ_GLCt2pp)
   H+ [periplasm] + Troglitazone Glucuronide [periplasm] -> H+ [cytosol] + Troglitazone Glucuronide [cytosol]

1032. beta-glucuronidase reaction product export Troglitazone, periplasmatic (TGZtepp)
   Troglitazone [cytosol] -> Troglitazone [periplasm]

1033. Troglitazone diffusion extracellular to periplasm (TGZtex)
   Troglitazone [extracellular space] <-> Troglitazone [periplasm]

1034. Tetrahydrofolate secretion, periplasmatic (THFtepp)
   5,6,7,8-Tetrahydrofolate [cytosol] -> 5,6,7,8-Tetrahydrofolate [periplasm]

1035. 5,6,7,8-Tetrahydrofolate diffusion extracellular to periplasm (THFtex)
   5,6,7,8-Tetrahydrofolate [extracellular space] <-> 5,6,7,8-Tetrahydrofolate [periplasm]

1036. Thiamin diffusion extracellular to periplasm (THMtex)
   Thiamin [extracellular space] <-> Thiamin [periplasm]

1037. thiamine transport via ABC system, periplasmatic (THMabcpp)
   ATP [cytosol] + H2O [cytosol] + Thiamin [periplasm] -> ADP [cytosol] + H+ [cytosol] + phosphate [cytosol] + Thiamin [cytosol]

1038. Thiamine export via diffusion, periplasmatic (THMtepp)
   Thiamin [cytosol] -> Thiamin [periplasm]

1039. L-threonine diffusion extracellular to periplasm (THR_Ltex)
   L-threonine [extracellular space] <-> L-threonine [periplasm]

1040. L-threonine reversible transport via proton symport, periplasmatic (THRt2rpp)
   H+ [periplasm] + L-threonine [periplasm] <-> H+ [cytosol] + L-threonine [cytosol]

1041. beta-glucuronidase reaction product export thiomethyl-sulphoxide-conjugate-acetaminophen, periplasmatic (THSACMPtepp)
   thiomethyl-sulphoxide-conjugate-acetaminophen [cytosol] -> thiomethyl-sulphoxide-conjugate-acetaminophen [periplasm]

1042. thiomethyl-sulphoxide-conjugate-acetaminophen diffusion extracellular to periplasm (THSACMPtex)
   thiomethyl-sulphoxide-conjugate-acetaminophen [extracellular space] <-> thiomethyl-sulphoxide-conjugate-acetaminophen [periplasm]

1043. Thymidine diffusion extracellular to periplasm (THYMDtex)
   Thymidine [extracellular space] <-> Thymidine [periplasm]

1044. Thymidine Transport in via Proton Symport Reversible, periplasmatic (THMDt2rpp)
   H+ [periplasm] + Thymidine [periplasm] <-> H+ [cytosol] + Thymidine [cytosol]

1045. Thymidine Transport in via Sodium Symport, periplasmatic (THMDt4pp)
   Sodium [periplasm] + Thymidine [periplasm] -> Sodium [cytosol] + Thymidine [cytosol]

1046. beta-glucuronidase reaction product export Tolfenamic Acid 1A, periplasmatic (TLF_A_1Atepp)
   Tolfenamic Acid 1A [cytosol] -> Tolfenamic Acid 1A [periplasm]

1047. Tolfenamic Acid 1A diffusion extracellular to periplasm (TLF_A_1Atex)
   Tolfenamic Acid 1A [extracellular space] <-> Tolfenamic Acid 1A [periplasm]

1048. beta-glucuronidase reaction product export Tolfenamic Acid 1B, periplasmatic (TLF_A_1Btepp)
   Tolfenamic Acid 1B [cytosol] -> Tolfenamic Acid 1B [periplasm]

1049. Tolfenamic Acid 1B diffusion extracellular to periplasm (TLF_A_1Btex)
   Tolfenamic Acid 1B [extracellular space] <-> Tolfenamic Acid 1B [periplasm]

1050. beta-glucuronidase reaction product export Tolfenamic Acid 1X, periplasmatic (TLF_A_1Xtepp)
   Tolfenamic Acid 1X [cytosol] -> Tolfenamic Acid 1X [periplasm]

1051. Tolfenamic Acid 1X diffusion extracellular to periplasm (TLF_A_1Xtex)
   Tolfenamic Acid 1X [extracellular space] <-> Tolfenamic Acid 1X [periplasm]

1052. beta-glucuronidase reaction product export Tolfenamic Acid 2A, periplasmatic (TLF_A_2Atepp)
   Tolfenamic Acid 2A [cytosol] -> Tolfenamic Acid 2A [periplasm]

1053. Tolfenamic Acid 2A diffusion extracellular to periplasm (TLF_A_2Atex)
   Tolfenamic Acid 2A [extracellular space] <-> Tolfenamic Acid 2A [periplasm]

1054. beta-glucuronidase reaction product export Tolfenamic Acid 2, periplasmatic (TLF_A_2tepp)
   Tolfenamic Acid 2 [cytosol] -> Tolfenamic Acid 2 [periplasm]

1055. Tolfenamic Acid 2 diffusion extracellular to periplasm (TLF_A_2tex)
   Tolfenamic Acid 2 [extracellular space] <-> Tolfenamic Acid 2 [periplasm]

1056. beta-glucuronidase reaction product export Tolfenamic Acid 3, periplasmatic (TLF_A_3tepp)
   Tolfenamic Acid 3 [cytosol] -> Tolfenamic Acid 3 [periplasm]

1057. Tolfenamic Acid 3 diffusion extracellular to periplasm (TLF_A_3tex)
   Tolfenamic Acid 3 [extracellular space] <-> Tolfenamic Acid 3 [periplasm]

1058. beta-glucuronidase reaction product export Tolfenamic Acid 4, periplasmatic (TLF_A_4tepp)
   Tolfenamic Acid 4 [cytosol] -> Tolfenamic Acid 4 [periplasm]

1059. Tolfenamic Acid 4 diffusion extracellular to periplasm (TLF_A_4tex)
   Tolfenamic Acid 4 [extracellular space] <-> Tolfenamic Acid 4 [periplasm]

1060. N-(2-Hydroxymethyl-3-Chlorophenyl)-Anthranilic Acid  diffusion extracellular to periplasm (TLF_A_M1tex)
   N-(2-Hydroxymethyl-3-Chlorophenyl)-Anthranilic Acid [extracellular space] <-> N-(2-Hydroxymethyl-3-Chlorophenyl)-Anthranilic Acid [periplasm]

1061. Glucuronate transport in via proton symport N-(2-Hydroxymethyl-3-Chlorophenyl)-Anthranilic Acid, periplasmatic (TLF_A_M1t2pp)
   H+ [periplasm] + N-(2-Hydroxymethyl-3-Chlorophenyl)-Anthranilic Acid [periplasm] -> H+ [cytosol] + N-(2-Hydroxymethyl-3-Chlorophenyl)-Anthranilic Acid [cytosol]

1062. N-(2-Hydroxymethyl-3-Chloro-4-Hydroxyphenyl)-Anthranilic Acid  diffusion extracellular to periplasm (TLF_A_M2tex)
   N-(2-Hydroxymethyl-3-Chloro-4-Hydroxyphenyl)-Anthranilic Acid [extracellular space] <-> N-(2-Hydroxymethyl-3-Chloro-4-Hydroxyphenyl)-Anthranilic Acid [periplasm]

1063. Glucuronate transport in via proton symport N-(2-Hydroxymethyl-3-Chloro-4-Hydroxyphenyl)-Anthranilic Acid, periplasmatic (TLF_A_M2t2pp)
   H+ [periplasm] + N-(2-Hydroxymethyl-3-Chloro-4-Hydroxyphenyl)-Anthranilic Acid [periplasm] -> H+ [cytosol] + N-(2-Hydroxymethyl-3-Chloro-4-Hydroxyphenyl)-Anthranilic Acid [cytosol]

1064. N-(2-Formyl-3-Chlorophenyl) Anthranilic Acid  diffusion extracellular to periplasm (TLF_A_M3tex)
   N-(2-Formyl-3-Chlorophenyl) Anthranilic Acid [extracellular space] <-> N-(2-Formyl-3-Chlorophenyl) Anthranilic Acid [periplasm]

1065. Glucuronate transport in via proton symport N-(2-Formyl-3-Chlorophenyl) Anthranilic Acid, periplasmatic (TLF_A_M3t2pp)
   H+ [periplasm] + N-(2-Formyl-3-Chlorophenyl) Anthranilic Acid [periplasm] -> H+ [cytosol] + N-(2-Formyl-3-Chlorophenyl) Anthranilic Acid [cytosol]

1066. Tolfenamic Acid M4A diffusion extracellular to periplasm (TLF_A_M4Atex)
   Tolfenamic Acid M4A [extracellular space] <-> Tolfenamic Acid M4A [periplasm]

1067. Glucuronate transport in via proton symport Tolfenamic Acid M4A, periplasmatic (TLF_A_M4At2pp)
   H+ [periplasm] + Tolfenamic Acid M4A [periplasm] -> H+ [cytosol] + Tolfenamic Acid M4A [cytosol]

1068. N-(2-Methyl-3- Chloro-4-Hydroxyphenyl)-Anthranilic Acid  diffusion extracellular to periplasm (TLF_A_M4tex)
   N-(2-Methyl-3- Chloro-4-Hydroxyphenyl)-Anthranilic Acid [extracellular space] <-> N-(2-Methyl-3- Chloro-4-Hydroxyphenyl)-Anthranilic Acid [periplasm]

1069. Glucuronate transport in via proton symport N-(2-Methyl-3- Chloro-4-Hydroxyphenyl)-Anthranilic Acid, periplasmatic (TLF_A_M4t2pp)
   H+ [periplasm] + N-(2-Methyl-3- Chloro-4-Hydroxyphenyl)-Anthranilic Acid [periplasm] -> H+ [cytosol] + N-(2-Methyl-3- Chloro-4-Hydroxyphenyl)-Anthranilic Acid [cytosol]

1070. Tolfenamic Acid M5A diffusion extracellular to periplasm (TLF_A_M5Atex)
   Tolfenamic Acid M5A [extracellular space] <-> Tolfenamic Acid M5A [periplasm]

1071. Glucuronate transport in via proton symport Tolfenamic Acid M5A, periplasmatic (TLF_A_M5At2pp)
   H+ [periplasm] + Tolfenamic Acid M5A [periplasm] -> H+ [cytosol] + Tolfenamic Acid M5A [cytosol]

1072. Tolfenamic Acid M5B diffusion extracellular to periplasm (TLF_A_M5Btex)
   Tolfenamic Acid M5B [extracellular space] <-> Tolfenamic Acid M5B [periplasm]

1073. Glucuronate transport in via proton symport Tolfenamic Acid M5B, periplasmatic (TLF_A_M5Bt2pp)
   H+ [periplasm] + Tolfenamic Acid M5B [periplasm] -> H+ [cytosol] + Tolfenamic Acid M5B [cytosol]

1074. N-(2-Methyl-3-Chloro-5-Hydroxyphenyl)-Anthranilic Acid  diffusion extracellular to periplasm (TLF_A_M5tex)
   N-(2-Methyl-3-Chloro-5-Hydroxyphenyl)-Anthranilic Acid [extracellular space] <-> N-(2-Methyl-3-Chloro-5-Hydroxyphenyl)-Anthranilic Acid [periplasm]

1075. Glucuronate transport in via proton symport N-(2-Methyl-3-Chloro-5-Hydroxyphenyl)-Anthranilic Acid, periplasmatic (TLF_A_M5t2pp)
   H+ [periplasm] + N-(2-Methyl-3-Chloro-5-Hydroxyphenyl)-Anthranilic Acid [periplasm] -> H+ [cytosol] + N-(2-Methyl-3-Chloro-5-Hydroxyphenyl)-Anthranilic Acid [cytosol]

1076. beta-glucuronidase reaction product export N-(2-Methyl-3-Chloro-5-Hydroxyphenyl)-Anthranilic Acid, periplasmatic (TLF_A_M5tepp)
   N-(2-Methyl-3-Chloro-5-Hydroxyphenyl)-Anthranilic Acid [cytosol] -> N-(2-Methyl-3-Chloro-5-Hydroxyphenyl)-Anthranilic Acid [periplasm]

1077. N-(2-Carboxy-3-Chlorophenyl)-Anthranilic Acid  diffusion extracellular to periplasm (TLF_A_M6tex)
   N-(2-Carboxy-3-Chlorophenyl)-Anthranilic Acid [extracellular space] <-> N-(2-Carboxy-3-Chlorophenyl)-Anthranilic Acid [periplasm]

1078. Glucuronate transport in via proton symport N-(2-Carboxy-3-Chlorophenyl)-Anthranilic Acid, periplasmatic (TLF_A_M6t2pp)
   H+ [periplasm] + N-(2-Carboxy-3-Chlorophenyl)-Anthranilic Acid [periplasm] -> H+ [cytosol] + N-(2-Carboxy-3-Chlorophenyl)-Anthranilic Acid [cytosol]

1079. N-(2-Methyl-3-Chloro-4-Metoxyphenyl)-Anthranilic Acid  diffusion extracellular to periplasm (TLF_A_M9tex)
   N-(2-Methyl-3-Chloro-4-Metoxyphenyl)-Anthranilic Acid [extracellular space] <-> N-(2-Methyl-3-Chloro-4-Metoxyphenyl)-Anthranilic Acid [periplasm]

1080. Glucuronate transport in via proton symport N-(2-Methyl-3-Chloro-4-Metoxyphenyl)-Anthranilic Acid, periplasmatic (TLF_A_M9t2pp)
   H+ [periplasm] + N-(2-Methyl-3-Chloro-4-Metoxyphenyl)-Anthranilic Acid [periplasm] -> H+ [cytosol] + N-(2-Methyl-3-Chloro-4-Metoxyphenyl)-Anthranilic Acid [cytosol]

1081. beta-glucuronidase reaction product export Tolfenamic Acid, periplasmatic (TLF_Atepp)
   Tolfenamic Acid [cytosol] -> Tolfenamic Acid [periplasm]

1082. Tolfenamic Acid diffusion extracellular to periplasm (TLF_Atex)
   Tolfenamic Acid [extracellular space] <-> Tolfenamic Acid [periplasm]

1083. Telmisartan Glucuronide diffusion extracellular to periplasm (TLMS_GLCtex)
   Telmisartan Glucuronide [extracellular space] <-> Telmisartan Glucuronide [periplasm]

1084. Glucuronate transport in via proton symport Telmisartan Glucuronide, periplasmatic (TLMS_GLCt2pp)
   H+ [periplasm] + Telmisartan Glucuronide [periplasm] -> H+ [cytosol] + Telmisartan Glucuronide [cytosol]

1085. beta-glucuronidase reaction product export Telmisartan, periplasmatic (TLMStepp)
   Telmisartan [cytosol] -> Telmisartan [periplasm]

1086. Telmisartan diffusion extracellular to periplasm (TLMStex)
   Telmisartan [extracellular space] <-> Telmisartan [periplasm]

1087. beta-glucuronidase reaction product export thiomethyl-conjugate-acetaminophen, periplasmatic (TMACMPtepp)
   thiomethyl-conjugate-acetaminophen [cytosol] -> thiomethyl-conjugate-acetaminophen [periplasm]

1088. thiomethyl-conjugate-acetaminophen diffusion extracellular to periplasm (TMACMPtex)
   thiomethyl-conjugate-acetaminophen [extracellular space] <-> thiomethyl-conjugate-acetaminophen [periplasm]

1089. Trimethylamine N-oxide diffusion extracellular to periplasm (TMAOtex)
   Trimethylamine N-oxide [extracellular space] <-> Trimethylamine N-oxide [periplasm]

1090. trimethylamine diffusion extracellular to periplasm (TMAtex)
   trimethylamine [extracellular space] <-> trimethylamine [periplasm]

1091. Tolcapone N-Acetyl Amino Glucuronide diffusion extracellular to periplasm (TOLCP_AC_GLCtex)
   Tolcapone N-Acetyl Amino Glucuronide [extracellular space] <-> Tolcapone N-Acetyl Amino Glucuronide [periplasm]

1092. Glucuronate transport in via proton symport Tolcapone N-Acetyl Amino Glucuronide, periplasmatic (TOLCP_AC_GLCt2pp)
   H+ [periplasm] + Tolcapone N-Acetyl Amino Glucuronide [periplasm] -> H+ [cytosol] + Tolcapone N-Acetyl Amino Glucuronide [cytosol]

1093. beta-glucuronidase reaction product export Tolcapone N-Acetyl Amino Metabolite, periplasmatic (TOLCP_ACtepp)
   Tolcapone N-Acetyl Amino Metabolite [cytosol] -> Tolcapone N-Acetyl Amino Metabolite [periplasm]

1094. Tolcapone N-Acetyl Amino Metabolite diffusion extracellular to periplasm (TOLCP_ACtex)
   Tolcapone N-Acetyl Amino Metabolite [extracellular space] <-> Tolcapone N-Acetyl Amino Metabolite [periplasm]

1095. Tolcapone Amine Glucuronide diffusion extracellular to periplasm (TOLCP_AM_GLCtex)
   Tolcapone Amine Glucuronide [extracellular space] <-> Tolcapone Amine Glucuronide [periplasm]

1096. Glucuronate transport in via proton symport Tolcapone Amine Glucuronide, periplasmatic (TOLCP_AM_GLCt2pp)
   H+ [periplasm] + Tolcapone Amine Glucuronide [periplasm] -> H+ [cytosol] + Tolcapone Amine Glucuronide [cytosol]

1097. beta-glucuronidase reaction product export Tolcapone Amine Derivative, periplasmatic (TOLCP_AMtepp)
   Tolcapone Amine Derivative [cytosol] -> Tolcapone Amine Derivative [periplasm]

1098. Tolcapone Amine Derivative diffusion extracellular to periplasm (TOLCP_AMtex)
   Tolcapone Amine Derivative [extracellular space] <-> Tolcapone Amine Derivative [periplasm]

1099. Tolcapone 3-Beta-D-Glucuronide diffusion extracellular to periplasm (TOLCP_GLCtex)
   Tolcapone 3-Beta-D-Glucuronide [extracellular space] <-> Tolcapone 3-Beta-D-Glucuronide [periplasm]

1100. Glucuronate transport in via proton symport Tolcapone 3-Beta-D-Glucuronide, periplasmatic (TOLCP_GLCt2pp)
   H+ [periplasm] + Tolcapone 3-Beta-D-Glucuronide [periplasm] -> H+ [cytosol] + Tolcapone 3-Beta-D-Glucuronide [cytosol]

1101. beta-glucuronidase reaction product export Tolcapone?Ñ?è, periplasmatic (TOLCPtepp)
   Tolcapone [cytosol] -> Tolcapone [periplasm]

1102. Tolcapone?Ñ?è diffusion extracellular to periplasm (TOLCPtex)
   Tolcapone [extracellular space] <-> Tolcapone [periplasm]

1103. beta-glucuronidase reaction product export Tempol Hydroxylamine, periplasmatic (TPNOHtepp)
   Tempol Hydroxylamine [cytosol] -> Tempol Hydroxylamine [periplasm]

1104. Tempol Hydroxylamine diffusion extracellular to periplasm (TPNOHtex)
   Tempol Hydroxylamine [extracellular space] <-> Tempol Hydroxylamine [periplasm]

1105. Tempol 1-O-Glucuronide And 4-O-Glucoside diffusion extracellular to periplasm (TPNO_1GLC_4Gtex)
   Tempol 1-O-Glucuronide And 4-O-Glucoside [extracellular space] <-> Tempol 1-O-Glucuronide And 4-O-Glucoside [periplasm]

1106. Glucuronate transport in via proton symport Tempol 1-O-Glucuronide And 4-O-Glucoside, periplasmatic (TPNO_1GLC_4Gt2pp)
   H+ [periplasm] + Tempol 1-O-Glucuronide And 4-O-Glucoside [periplasm] -> H+ [cytosol] + Tempol 1-O-Glucuronide And 4-O-Glucoside [cytosol]

1107. Tempol 4-O-Glucuronide diffusion extracellular to periplasm (TPNO_4GLCtex)
   Tempol 4-O-Glucuronide [extracellular space] <-> Tempol 4-O-Glucuronide [periplasm]

1108. Glucuronate transport in via proton symport Tempol 4-O-Glucuronide, periplasmatic (TPNO_4GLCt2pp)
   H+ [periplasm] + Tempol 4-O-Glucuronide [periplasm] -> H+ [cytosol] + Tempol 4-O-Glucuronide [cytosol]

1109. beta-glucuronidase reaction product export Tempol 4-O-Glucoside, periplasmatic (TPNO_4Gtepp)
   Tempol 4-O-Glucoside [cytosol] -> Tempol 4-O-Glucoside [periplasm]

1110. Tempol 4-O-Glucoside diffusion extracellular to periplasm (TPNO_4Gtex)
   Tempol 4-O-Glucoside [extracellular space] <-> Tempol 4-O-Glucoside [periplasm]

1111. Trehalose diffusion extracellular to periplasm (TREtex)
   Trehalose [extracellular space] <-> Trehalose [periplasm]

1112. trehalose transport via PEP:Pyr PTS, periplasmatic (TREptspp), EC 2.7.1.69
   Phosphoenolpyruvate [cytosol] + Trehalose [periplasm] -> Pyruvate [cytosol] + alpha,alpha-Trehalose 6-phosphate [cytosol]

1113. L-tryptophan diffusion extracellular to periplasm (TRP_Ltex)
   L-tryptophan [extracellular space] <-> L-tryptophan [periplasm]

1114. L-tryptophan reversible transport via proton symport, periplasmatic (TRPt2rpp)
   H+ [periplasm] + L-tryptophan [periplasm] <-> H+ [cytosol] + L-tryptophan [cytosol]

1115. thiomethyl-sulphoxide-acetaminophen-glucuronide diffusion extracellular to periplasm (TSACMGLUCtex)
   thiomethyl-sulphoxide-acetaminophen-glucuronide [extracellular space] <-> thiomethyl-sulphoxide-acetaminophen-glucuronide [periplasm]

1116. Glucuronate transport in via proton symport thiomethyl-sulphoxide-acetaminophen-glucuronide, periplasmatic (TSACMGLUCt2pp)
   H+ [periplasm] + thiomethyl-sulphoxide-acetaminophen-glucuronide [periplasm] -> H+ [cytosol] + thiomethyl-sulphoxide-acetaminophen-glucuronide [cytosol]

1117. thiosulfate(2-) diffusion extracellular to periplasm (TSULtex)
   thiosulfate(2-) [extracellular space] <-> thiosulfate(2-) [periplasm]

1118. thiosulfate transport via ABC system, periplasmatic (TSULabcpp), EC 3.6.3.25
   ATP [cytosol] + H2O [cytosol] + thiosulfate(2-) [periplasm] -> ADP [cytosol] + H+ [cytosol] + phosphate [cytosol] + thiosulfate(2-) [cytosol]

1119. tetradecanoate (n-C14:0) diffusion extracellular to periplasm (TTDCAtex)
   tetradecanoate (n-C14:0) [extracellular space] <-> tetradecanoate (n-C14:0) [periplasm]

1120. Tetradecanoate transport via proton symport, periplasmatic (TTDCAt2pp)
   H+ [periplasm] + tetradecanoate (n-C14:0) [periplasm] -> H+ [cytosol] + tetradecanoate (n-C14:0) [cytosol]

1121. L-tyrosine diffusion extracellular to periplasm (TYR_Ltex)
   L-tyrosine [extracellular space] <-> L-tyrosine [periplasm]

1122. L-tyrosine reversible transport via proton symport, periplasmatic (TYRt2rpp)
   H+ [periplasm] + L-tyrosine [periplasm] <-> H+ [cytosol] + L-tyrosine [cytosol]

1123. uracil diffusion extracellular to periplasm (URAtex)
   uracil [extracellular space] <-> uracil [periplasm]

1124. uracil transport in via proton symport, periplasmatic (URAt2pp)
   H+ [periplasm] + uracil [periplasm] -> H+ [cytosol] + uracil [cytosol]

1125. Urea diffusion extracellular to periplasm (UREAtex)
   Urea [extracellular space] <-> Urea [periplasm]

1126. Urea Transport via Facilitate Diffusion, periplasmatic (UREAtpp)
   Urea [periplasm] <-> Urea [cytosol]

1127. Uridine diffusion extracellular to periplasm (URItex)
   Uridine [extracellular space] <-> Uridine [periplasm]

1128. Uridine Transport in via Proton Symport Reversible, periplasmatic (URIt2rpp)
   H+ [periplasm] + Uridine [periplasm] <-> H+ [cytosol] + Uridine [cytosol]

1129. Uridine Transport in via Sodium Symport, periplasmatic (URIt4pp)
   Sodium [periplasm] + Uridine [periplasm] -> Sodium [cytosol] + Uridine [cytosol]

1130. L-valine diffusion extracellular to periplasm (VAL_Ltex)
   L-valine [extracellular space] <-> L-valine [periplasm]

1131. L-valine transport via ABC system, periplasmatic (VALabcpp)
   ATP [cytosol] + H2O [cytosol] + L-valine [periplasm] -> ADP [cytosol] + H+ [cytosol] + phosphate [cytosol] + L-valine [cytosol]

1132. L-valine reversible transport via proton symport, periplasmatic (VALt2rpp)
   H+ [periplasm] + L-valine [periplasm] <-> H+ [cytosol] + L-valine [cytosol]

1133. Xanthine diffusion extracellular to periplasm (XANtex)
   Xanthine [extracellular space] <-> Xanthine [periplasm]

1134. xanthine transport in via proton symport, periplasmatic (XANt2pp)
   H+ [periplasm] + Xanthine [periplasm] -> H+ [cytosol] + Xanthine [cytosol]

1135. aldehydo-D-xylose diffusion extracellular to periplasm (XYL_Dtex)
   aldehydo-D-xylose [extracellular space] <-> aldehydo-D-xylose [periplasm]

1136. D-xylose transport via ABC system, periplasmatic (XYLabcpp)
   ATP [cytosol] + H2O [cytosol] + aldehydo-D-xylose [periplasm] -> ADP [cytosol] + H+ [cytosol] + phosphate [cytosol] + aldehydo-D-xylose [cytosol]

1137. D-Xylose Reversible Transport, periplasmatic (XYLtpp)
   aldehydo-D-xylose [periplasm] <-> aldehydo-D-xylose [cytosol]

1138. Zinc diffusion extracellular to periplasm (ZN2tex)
   Zinc [extracellular space] <-> Zinc [periplasm]

1139. zinc transport via ABC system, periplasmatic (ZNabcpp), EC 3.6.3.5
   ATP [cytosol] + H2O [cytosol] + Zinc [periplasm] -> ADP [cytosol] + H+ [cytosol] + phosphate [cytosol] + Zinc [cytosol]